Methylglyoxal Degradation IV (SMP0532944)

Organism: Weissella cibaria KACC 11862
Category: Metabolite Pathway / Metabolic
Propagated by homology from SMP0002090

Description
Methylglyoxal, also known as pyruvaldehyde, is a cytotoxic compound derived from pyruvic acid. In E. coli, there are at least eight pathways that are responsible for the detoxification of methylglyoxal. The first reaction in this pathway is the reduction of pyruvaldehyde to (S)-lactaldehyde, along with the cofactor NADH, catalyzed by 2,5-diketo-D-gluconic acid reductase subunits A and B. Following this, (S)-lactaldehyde is dehydrogenated into L-lactic acid by the lactaldehyde dehydrogenase enzyme, also using NAD as a cofactor. Finally, L-lactic acid is converted to pyruvic acid by L-lactate dehydrogenase in a reaction involving the reduction of an electron acceptor. Pyruvic acid is then used in glycolysis and pyruvate dehydrogenase pathways.